A KEGG organism pathway
Organism: Wolbachia endosymbiont of Drosophila willistoni (Prokaryotes > Bacteria > Alphaproteobacteria > Wolbachia)
The steps and any description are KEGG's general ones. This genome's genes are matched to them by orthology.
Only part of this genome's gene assignments is listed here.

## Reaction sequence 1
(1) Octanoyl-[acp] => [Lipoyl-carrier protein E2]-N6-octanoyl-L-lysine. Octanoyl-[acp] + Lipoyl-carrier protein E2 <=> [Lipoyl-carrier protein E2]-N6-octanoyl-L-lysine + Acyl-carrier protein (R12427, EC 2.3.1.181). Catalysed by lipoyl(octanoyl) transferase: lipB (ABL518_00965).
(2) [Lipoyl-carrier protein E2]-N6-octanoyl-L-lysine => Enzyme N6-(dihydrolipoyl)lysine. [Lipoyl-carrier protein E2]-N6-octanoyl-L-lysine + [Fe-S] cluster scaffold protein carrying a [4Fe-4S]2+ cluster + 2 S-Adenosyl-L-methionine + 2 Reduced [2Fe-2S] ferredoxin + 8 H+ <=> Enzyme N6-(dihydrolipoyl)lysine + [Fe-S] cluster scaffold protein + 2 Hydrogen sulfide + 4 Fe2+ + 2 L-Methionine + 2 5'-Deoxyadenosine + 2 Oxidized [2Fe-2S] ferredoxin (R12423, EC 2.8.1.8). Catalysed by lipoyl synthase: lipA (ABL518_04205).
(3) From the substrate of step 1: Octanoyl-[acp] => [Glycine cleavage system H]-N6-octanoyl-L-lysine. Octanoyl-[acp] + Glycine cleavage system H <=> [Glycine cleavage system H]-N6-octanoyl-L-lysine + Acyl-carrier protein (R12428, EC 2.3.1.181). Catalysed by lipoyl(octanoyl) transferase: lipB.
(4) [Glycine cleavage system H]-N6-octanoyl-L-lysine => Dihydrolipoylprotein. [Glycine cleavage system H]-N6-octanoyl-L-lysine + [Fe-S] cluster scaffold protein carrying a [4Fe-4S]2+ cluster + 2 S-Adenosyl-L-methionine + 2 Reduced [2Fe-2S] ferredoxin + 8 H+ <=> Dihydrolipoylprotein + [Fe-S] cluster scaffold protein + 2 Hydrogen sulfide + 4 Fe2+ + 2 L-Methionine + 2 5'-Deoxyadenosine + 2 Oxidized [2Fe-2S] ferredoxin (R12424, EC 2.8.1.8). Catalysed by lipoyl synthase: lipA.

## Reaction sequence 2 (genes listed for only part of it)
(1) IMP => N6-(1,2-Dicarboxyethyl)-AMP. Reaction R01135.
(2) N6-(1,2-Dicarboxyethyl)-AMP => AMP. N6-(1,2-Dicarboxyethyl)-AMP <=> Fumarate + AMP (R01083, EC 4.3.2.2). Catalysed by adenylosuccinate lyase: purB (ABL518_05850).
(3) AMP => ADP. Reaction R00127 or R00333.
(4) ADP => ATP. ATP + NDP <=> ADP + Nucleoside triphosphate (R00331, EC 2.7.4.6). Catalysed by nucleoside-diphosphate kinase: ndk (ABL518_01305).

## Reaction sequence 3
(1) L-Glutamate => gamma-L-Glutamyl-L-cysteine. ATP + L-Glutamate + L-Cysteine <=> ADP + Orthophosphate + gamma-L-Glutamyl-L-cysteine (R00894, EC 6.3.2.2). Catalysed by glutamate---cysteine ligase: gshA (ABL518_01325).
(2) gamma-L-Glutamyl-L-cysteine => Glutathione. ATP + gamma-L-Glutamyl-L-cysteine + Glycine <=> ADP + Orthophosphate + Glutathione (R00497, EC 6.3.2.3). Catalysed by glutathione synthase: gshB (ABL518_04615).

## Reaction sequence 4 (genes listed for only part of it)
(1) L-Glutamate => L-Glutamyl-tRNA(Glu). tRNA(Glu) + L-Glutamate + ATP <=> L-Glutamyl-tRNA(Glu) + Diphosphate + AMP (R05578, EC 6.1.1.17). Catalysed by glutamyl-tRNA synthetase: gltX (ABL518_04020), gltX (ABL518_05815).
(2) L-Glutamyl-tRNA(Glu) => (S)-4-Amino-5-oxopentanoate. Reaction R04109.
(3) (S)-4-Amino-5-oxopentanoate => 5-Aminolevulinate. Reaction R02272.
(4) 5-Aminolevulinate => Porphobilinogen. 2 5-Aminolevulinate <=> Porphobilinogen + 2 H2O (R00036, EC 4.2.1.24). Catalysed by porphobilinogen synthase: hemB (ABL518_02745).
(5) Porphobilinogen => Hydroxymethylbilane. 4 Porphobilinogen + H2O <=> Hydroxymethylbilane + 4 Ammonia (R00084, EC 2.5.1.61). Catalysed by hydroxymethylbilane synthase: hemC (ABL518_05090).
(6) Hydroxymethylbilane => Uroporphyrinogen III. Reaction R03165.
(7) Uroporphyrinogen III => Coproporphyrinogen III. Uroporphyrinogen III <=> Coproporphyrinogen III + 4 CO2 (R03197, EC 4.1.1.37). Catalysed by uroporphyrinogen decarboxylase: hemE (ABL518_00905).
(8) Coproporphyrinogen III => Protoporphyrinogen IX. Coproporphyrinogen III + Oxygen <=> Protoporphyrinogen IX + 2 CO2 + 2 H2O (R03220, EC 1.3.3.3). Catalysed by coproporphyrinogen III oxidase: hemF (ABL518_01480).
(9) Protoporphyrinogen IX => Protoporphyrin. Protoporphyrinogen IX + 3 Acceptor <=> Protoporphyrin + 3 Reduced acceptor (R12605, EC 1.3.99.-). Catalysed by protoporphyrinogen IX oxidase: hemJ (ABL518_04100).
(10) Protoporphyrin => Heme. Protoporphyrin + Fe2+ <=> Heme + 2 H+ (R00310, EC 4.98.1.1). Catalysed by protoporphyrin/coproporphyrin ferrochelatase: hemH (ABL518_01315).

## Reaction sequence 5 (genes listed for only part of it)
(1) UMP <=> UDP. ATP + UMP <=> ADP + UDP (R00158, EC 2.7.4.22). Catalysed by uridylate kinase: pyrH (ABL518_03630).
(2) UDP <=> UTP. ATP + UDP <=> ADP + UTP (R00156, EC 2.7.4.6). Catalysed by nucleoside-diphosphate kinase: ndk.
(3) UTP => CTP. Reaction R00571 or R00573.
(4) CTP <=> CDP. ATP + CDP <=> ADP + CTP (R00570, EC 2.7.4.6). Catalysed by nucleoside-diphosphate kinase: ndk.

## Reaction sequence 6 (genes listed for only part of it)
(1) Tetrahydrofolate => 5,10-Methylenetetrahydrofolate. 5,10-Methylenetetrahydrofolate + Glycine + H2O <=> Tetrahydrofolate + L-Serine (R00945, EC 2.1.2.1). Catalysed by glycine hydroxymethyltransferase: glyA (ABL518_00875).
(2) 5,10-Methylenetetrahydrofolate <=> 5,10-Methenyltetrahydrofolate. 5,10-Methylenetetrahydrofolate + NADP+ <=> 5,10-Methenyltetrahydrofolate + NADPH (R01220, EC 1.5.1.5). Catalysed by methylenetetrahydrofolate dehydrogenase (NADP+) / methenyltetrahydrofolate cyclohydrolase: folD (ABL518_03250).
(3) 5,10-Methenyltetrahydrofolate <=> 10-Formyltetrahydrofolate. 5,10-Methenyltetrahydrofolate + H2O <=> 10-Formyltetrahydrofolate + H+ (R01655, EC 3.5.4.9). Catalysed by methylenetetrahydrofolate dehydrogenase (NADP+) / methenyltetrahydrofolate cyclohydrolase: folD.
(4) 10-Formyltetrahydrofolate => Tetrahydrofolate. Reaction R00943.

## Further reactions
- Malonyl-[acp] methyl ester => 3-Ketoglutaryl-[acp] methyl ester. Malonyl-[acp] methyl ester + Malonyl-[acyl-carrier protein] <=> 3-Ketoglutaryl-[acp] methyl ester + CO2 + Acyl-carrier protein (R10115, EC 2.3.1.179). Catalysed by 3-oxoacyl-[acyl-carrier-protein] synthase II: fabF (ABL518_01355).
- 3-Ketoglutaryl-[acp] methyl ester => 3-Hydroxyglutaryl-[acp] methyl ester. 3-Ketoglutaryl-[acp] methyl ester + NADPH + H+ <=> 3-Hydroxyglutaryl-[acp] methyl ester + NADP+ (R10116, EC 1.1.1.100). Catalysed by 3-oxoacyl-[acyl-carrier protein] reductase: fabG (ABL518_05145).
- Glutaryl-[acp] methyl ester => 3-Ketopimeloyl-[acp] methyl ester. Glutaryl-[acp] methyl ester + Malonyl-[acyl-carrier protein] <=> 3-Ketopimeloyl-[acp] methyl ester + CO2 + Acyl-carrier protein (R10119, EC 2.3.1.179). Catalysed by 3-oxoacyl-[acyl-carrier-protein] synthase II: fabF.
- 3-Ketopimeloyl-[acp] methyl ester => 3-Hydroxypimeloyl-[acp] methyl ester. 3-Ketopimeloyl-[acp] methyl ester + NADPH + H+ <=> 3-Hydroxypimeloyl-[acp] methyl ester + NADP+ (R10120, EC 1.1.1.100). Catalysed by 3-oxoacyl-[acyl-carrier protein] reductase: fabG.
- GTP => 2,5-Diamino-6-(5-phospho-D-ribosylamino)pyrimidin-4(3H)-one. GTP + 4 H2O <=> Formate + 2,5-Diamino-6-(5-phospho-D-ribosylamino)pyrimidin-4(3H)-one + 2 Orthophosphate (R00425, EC 3.5.4.25). Catalysed by GTP cyclohydrolase II: ABL518_02015.
- 2,5-Diamino-6-(5-phospho-D-ribosylamino)pyrimidin-4(3H)-one => 5-Amino-6-(5'-phosphoribosylamino)uracil. 2,5-Diamino-6-(5-phospho-D-ribosylamino)pyrimidin-4(3H)-one + H2O <=> 5-Amino-6-(5'-phosphoribosylamino)uracil + Ammonia (R03459, EC 3.5.4.26). Catalysed by diaminohydroxyphosphoribosylaminopyrimidine deaminase / 5-amino-6-(5-phosphoribosylamino)uracil reductase: ribD (ABL518_05475).
- 5-Amino-6-(5'-phosphoribosylamino)uracil => 5-Amino-6-(5'-phospho-D-ribitylamino)uracil. 5-Amino-6-(5'-phospho-D-ribitylamino)uracil + NADP+ <=> 5-Amino-6-(5'-phosphoribosylamino)uracil + NADPH + H+ (R03458, EC 1.1.1.193). Catalysed by diaminohydroxyphosphoribosylaminopyrimidine deaminase / 5-amino-6-(5-phosphoribosylamino)uracil reductase: ribD.
- D-Ribulose 5-phosphate => L-3,4-Dihydroxybutan-2-one 4-phosphate. D-Ribulose 5-phosphate <=> L-3,4-Dihydroxybutan-2-one 4-phosphate + Formate (R07281, EC 4.1.99.12). Catalysed by 3,4-dihydroxy 2-butanone 4-phosphate synthase: ribB (ABL518_05160).
- 4-Hydroxybenzoate + all-trans-Polyprenyl diphosphate => 4-Hydroxy-3-polyprenylbenzoate. all-trans-Polyprenyl diphosphate + 4-Hydroxybenzoate <=> 4-Hydroxy-3-polyprenylbenzoate + Diphosphate (R05000, EC 2.5.1.39). Catalysed by 4-hydroxybenzoate polyprenyltransferase: ubiA (ABL518_01965).
- 2-Polyprenyl-6-hydroxyphenol => 2-Polyprenyl-6-methoxyphenol. 2-Polyprenyl-6-hydroxyphenol + S-Adenosyl-L-methionine <=> 2-Polyprenyl-6-methoxyphenol + S-Adenosyl-L-homocysteine (R08769, EC 2.1.1.222). Catalysed by 2-polyprenyl-6-hydroxyphenyl methylase / 3-demethylubiquinone-9 3-methyltransferase: ubiG (ABL518_04415).
- 2-Polyprenyl-6-methoxyphenol => 2-Methoxy-6-all-trans-polyprenyl-1,4-benzoquinol. 2-Polyprenyl-6-methoxyphenol + Oxygen <=> 2-Methoxy-6-all-trans-polyprenyl-1,4-benzoquinol + H2O (R12658, EC 1.14.13.-). Catalysed by 2-octaprenyl-6-methoxyphenol hydroxylase: ubiH (ABL518_02820).
- 3-Demethylubiquinol => Ubiquinol. S-Adenosyl-L-methionine + 3-Demethylubiquinol <=> S-Adenosyl-L-homocysteine + Ubiquinol (R12657, EC 2.1.1.64). Catalysed by 2-polyprenyl-6-hydroxyphenyl methylase / 3-demethylubiquinone-9 3-methyltransferase: ubiG.
- Coproporphyrin III => Fe-coproporphyrin III. Fe-coproporphyrin III + 2 H+ <=> Coproporphyrin III + Fe2+ (R11329, EC 4.99.1.9). Catalysed by protoporphyrin/coproporphyrin ferrochelatase: hemH.
- Glycine => 5-Aminolevulinate. Succinyl-CoA + Glycine <=> 5-Aminolevulinate + CoA + CO2 (R00830, EC 2.3.1.37). Catalysed by 5-aminolevulinate synthase: hemA (ABL518_01780).
- 6-(Hydroxymethyl)-7,8-dihydropterin => Dihydropteroate. 6-(Hydroxymethyl)-7,8-dihydropterin + 4-Aminobenzoate <=> Dihydropteroate + H2O (R03066, EC 2.5.1.15). Catalysed by 2-amino-4-hydroxy-6-hydroxymethyldihydropteridine diphosphokinase / dihydropteroate synthase: folP (ABL518_00355).
- 6-Hydroxymethyl-7,8-dihydropterin diphosphate => Dihydropteroate. 6-Hydroxymethyl-7,8-dihydropterin diphosphate + 4-Aminobenzoate <=> Diphosphate + Dihydropteroate (R03067, EC 2.5.1.15). Catalysed by 2-amino-4-hydroxy-6-hydroxymethyldihydropteridine diphosphokinase / dihydropteroate synthase: folP.
- Pyridoxine phosphate => Pyridoxal phosphate. Pyridoxine phosphate + Oxygen <=> Hydrogen peroxide + Pyridoxal phosphate (R00278, EC 1.4.3.5). Catalysed by pyridoxamine 5'-phosphate oxidase: pdxH (ABL518_01190).
- Pantetheine 4'-phosphate => Dephospho-CoA. ATP + Pantetheine 4'-phosphate <=> Diphosphate + Dephospho-CoA (R03035, EC 2.7.7.3). Catalysed by pantetheine-phosphate adenylyltransferase: coaD (ABL518_03660).
- L-Glutamine => Carbamoyl phosphate. 2 ATP + L-Glutamine + HCO3- + H2O <=> 2 ADP + Orthophosphate + L-Glutamate + Carbamoyl phosphate (R00575, EC 6.3.5.5). Catalysed by carbamoyl-phosphate synthase large subunit: carB (ABL518_01850); carbamoyl-phosphate synthase small subunit: carA (ABL518_05330).
- Orotate + 5-Phospho-alpha-D-ribose 1-diphosphate => Orotidine 5'-phosphate. Orotidine 5'-phosphate + Diphosphate <=> Orotate + 5-Phospho-alpha-D-ribose 1-diphosphate (R01870, EC 2.4.2.10). Catalysed by orotate phosphoribosyltransferase: pyrE (ABL518_03090).
- Orotidine 5'-phosphate => UMP. Orotidine 5'-phosphate <=> UMP + CO2 (R00965, EC 4.1.1.23). Catalysed by orotidine-5'-phosphate decarboxylase: pyrF (ABL518_03910).
- Enzyme N6-(dihydrolipoyl)lysine <=> Enzyme N6-(lipoyl)lysine. Enzyme N6-(dihydrolipoyl)lysine + NAD+ <=> Enzyme N6-(lipoyl)lysine + NADH + H+ (R07618, EC 1.8.1.4). Catalysed by dihydrolipoyl dehydrogenase: lpdA (ABL518_04600), lpdA (ABL518_05685).
- L-Methionine => S-Adenosyl-L-methionine. Orthophosphate + Diphosphate + S-Adenosyl-L-methionine <=> ATP + L-Methionine + H2O (R00177, EC 2.5.1.6). Catalysed by S-adenosylmethionine synthetase: metK (ABL518_02640).

Name of this pathway: Biosynthesis of cofactors - Wolbachia endosymbiont of Drosophila willistoni
KEGG pathway wenw01240
Class: Pathway map

## Modules complete in this genome
- Adenine ribonucleotide biosynthesis, IMP => ADP,ATP (M00049)
- Glutathione biosynthesis, glutamate => glutathione (M00118)
- Lipoic acid biosynthesis, plants and bacteria, octanoyl-ACP => dihydrolipoyl-E2/H (M00881)
